Path2Models BMID000000141924: Geraniol degradation
Organism: Salmonella paratyphi C (strain RKS4594)
4 reactions and 4 genes.
The model assigns no subsystems; reactions are grouped by the KEGG pathway of their KEGG reaction, so a group may be only a fragment of its pathway. Arrows are two-way because the pipeline did not curate directions.

1. 3-methylcrotonyl-CoA:acetyl-CoA C-acyltransferase (MNXR17834_i), EC 2.3.1.16
   CoA + 5-methyl-3-oxo-4-hexenoyl-CoA <-> acetyl-CoA(4-) + 3-methylbut-2-enoyl-CoA  (intracellular)
   Genes: SPC_1316 or SPC_4089

2. 7-methyl-3-oxo-6-octenoyl-CoA:acetyl-CoA C-acyltransferase (MNXR60653_i), EC 2.3.1.-, 2.3.1.16
   CoA + 7-methyl-3-oxooct-6-enoyl-CoA OK <-> acetyl-CoA(4-) + 5-methylhex-4-enoyl-CoA  (intracellular)
   Genes: SPC_1316 or SPC_4089

3. 3-hydroxy-5-methylhex-4-enoyl-CoA:NAD+ oxidoreductase (MNXR17833_i), EC 1.1.1.35
   H(+) + NADH(2-) + 5-methyl-3-oxo-4-hexenoyl-CoA <-> 3-hydroxy-5-methylhex-4-enoyl-CoA + NAD(+)  (intracellular)
   Genes: SPC_1317 or SPC_4090

4. 3-hydroxy-5-methylhex-4-enoyl-CoA hydro-lyase (MNXR17832_i), EC 4.2.1.-, 4.2.1.17
   H2O + (2E)-5-methylhexa-2,4-dienoyl-CoA <-> 3-hydroxy-5-methylhex-4-enoyl-CoA  (intracellular)
   Genes: SPC_1317 or SPC_4090

Genes: SPC_1316, SPC_4089, SPC_1317, SPC_4090